Tyrosine metabolism in Rickettsia rickettsii str. 'Sheila Smith'
Subsystem of 392021.5 (emmamglass/PATHGENN), a genome-scale metabolic model of Rickettsia rickettsii str. 'Sheila Smith'. It holds 4 reactions and 1 gene.
The model file names no subsystems; reactions are grouped by the subsystem or pathway that their identifiers have in BiGG, VMH, KEGG or MetaCyc, so a group may be only a fragment of its pathway.
The model names genes by KEGG entries, such as mtv:RVBD_0781. These are probably homologs, not this organism's own genes.

- 2 p-hydroxyphenylpyruvate + O2 => 2 4-Hydroxyphenylacetate + 2 CO2 in the cytosol. 4-Hydroxyphenylpyruvate:oxygen oxidoreductase (decarboxylating) (EC 1.2.3.13), no gene assigned.
- 2 L-Tyrosine + O2 => 2 L-Dopa in the cytosol. 1,2-Benzenediol:oxygen oxidoreductase (EC 1.10.3.1), no gene assigned.
- L-Dopa + O2 => 4-(L-Alanin-3-yl)-2-hydroxy-cis,cis-muconate 6-semialdehyde + H+ in the cytosol. 3,4-Dihydroxy-L-Phenylalanine:Oxygen 4,5-Oxidoreductase (Recyclizing) (EC 1.13.11.-, 1.13.11.29), encoded by mtv:RVBD_0781.
- O2 + 2 L-Dopa => 2 Dopaquinone + 2 H2O in the cytosol. 3,4-Dihydroxy-L-Phenylalanine:Oxygen Oxidoreductase (EC 1.10.3.1), no gene assigned.